SRR9206144.asm1 (Gibbons-Lab/2021_microbiome_course_data): Nitrogen metabolism
Organism: an organism or community that the file does not name
14 reactions and 11 genes.
The model file names no subsystems; reactions are grouped by the subsystem or pathway that their identifiers have in BiGG, VMH, KEGG or MetaCyc, so a group may be only a fragment of its pathway.

1. Agmatine deaminase (AGMDA), EC 3.5.3.12
   Agmatine + H2O -> N-Carbamoylputrescine + Ammonium  (cytosol)
   Genes: k141_10_10
   Rhea 18037, 18038; KEGG R01416; MetaNetX MNXR95529

2. N-carbamoylputrescine amidohydrolase (CBPAH)
   N-Carbamoylputrescine + 2 H2O + H+ -> Bicarbonate + Ammonium + Putrescine  (cytosol)
   Genes: k141_10_9
   MetaNetX MNXR96483

3. Allantoinase (ALLTN), EC 3.5.2.5
   Allantoin + H2O -> Allantoate + H+  (cytosol)
   Genes: k141_142_31 or k141_56_51
   Rhea 30819, 30820; MetaNetX MNXR95769

4. Glycine cleavage system, cytosol (GLYCL_2), EC 1.4.4.2, 1.8.1.4, 2.1.2.10
   CO2 + 5,10-Methylenetetrahydrofolate + NADH + Ammonium -> Glycine + NAD+ + 5,6,7,8-Tetrahydrofolate  (cytosol)
   Genes: k141_112_41
   Rhea 27758, 27759; KEGG R01221; MetaNetX MNXR100330

5. NADH:flavorubredoxin oxidoreductase (NHFRBO), EC 1.7.1.14
   H+ + NADH + 2 Nitric oxide -> H2O + Nitrous oxide + NAD+  (cytosol)
   Genes: k141_14_60
   Rhea 29607, 29608; KEGG R02492; MetaNetX MNXR101954

6. Nitrous oxide reductase (nadh) (N2OR), EC 1.7.99.6
   H+ + Nitrous oxide + NADH -> H2O + Nitrogen + NAD+  (cytosol)
   Genes: k141_66_14
   MetaNetX MNXR101796

7. Nitrite Reductase (NADPH) (NTRIR2y), EC 1.7.1.4
   5 H+ + 3 NADPH + Nitrite -> 2 H2O + 3 NADP+ + Ammonium  (cytosol)
   Genes: k141_26_27
   Rhea 24632, 24633; KEGG R00789; MetaNetX MNXR102063

8. Nitrite Reductase (Ubiquinole-8, periplasm) (NTRIR3pp)
   2 H+ [periplasm] + Nitrite [periplasm] + 3 Ubiquinol-8 [cytosol] -> 2 H2O [periplasm] + Ammonium [periplasm] + 3 Ubiquinone-8 [cytosol]
   Genes: k141_67_71
   Rhea 29155, 29156; MetaNetX MNXR102064

9. Nitrite Reductase (Menaquinole-8, periplasm) (NTRIR4pp)
   2 H+ [periplasm] + 3 Menaquinol 8 [cytosol] + Nitrite [periplasm] -> 2 H2O [periplasm] + 3 Menaquinone 8 [cytosol] + Ammonium [periplasm]
   Genes: k141_67_71
   Rhea 29163, 29164; MetaNetX MNXR102065

10. Nitrite reductase (NADH) (NTRIRx)
   4 H+ + 3 NADH + Nitrite -> H2O + 3 NAD+ + Ammonium hydroxide  (cytosol)
   Genes: k141_26_27
   MetaNetX MNXR102068

11. Nitrite reductase (NADPH) (NTRIRy), EC 1.7.1.4
   4 H+ + 3 NADPH + Nitrite -> H2O + 3 NADP+ + Ammonium hydroxide  (cytosol)
   Genes: k141_26_27
   MetaNetX MNXR102069

12. Ureidoglycolate hydrolase (UGLYCH), EC 3.5.1.116, 3.5.3.19
   H2O + 2 H+ + (-)-Ureidoglycolate -> CO2 + Glyoxylate + 2 Ammonium  (cytosol)
   Rhea 19809, 19810; KEGG R00469; MetaNetX MNXR105091

13. Glutamate dehydrogenase (NAD) (GDH1), EC 1.4.1.2, 1.4.1.3, 1.4.1.4
   L-Glutamate + H2O + NAD+ <-> 2-Oxoglutarate + 2 H+ + NADH + Ammonia  (cytosol)
   Genes: k141_60_93
   Rhea 15133, 15134; KEGG R00243; MetaNetX MNXR100085

14. L-glutamate ferredoxin oxidoreductase (GLMS_syn), EC 1.4.7.1
   2-Oxoglutarate + 2 Reduced ferredoxin + L-Glutamine + 2 H+ -> 2 Oxidized ferredoxin + 2 L-Glutamate  (cytosol)
   Genes: k141_132_11
   KEGG R00021; MetaNetX MNXR100245

Genes: k141_10_10, k141_142_31, k141_56_51, k141_10_9, k141_60_93, k141_132_11, k141_112_41, k141_66_14, k141_14_60, k141_26_27, k141_67_71